Metabolic pathways - Cylindrospermum stagnale (part 6 of 7)
KEGG pathway csg01100
Organism: Cylindrospermum stagnale (Prokaryotes > Bacteria > Cyanobacteriota > Cylindrospermum)
Projected from a reference pathway through KEGG orthologs, so not all of it need apply to this organism.

## Further reactions
* Dihydrofolate <=> Folate. Dihydrofolate + NADP+ <=> Folate + NADPH + H+ (R02236, EC 1.5.1.3). Catalysed by dihydrofolate reductase: Cylst_0455.
* Methanethiol <=> Hydrogen sulfide. Methanethiol + Oxygen + H2O <=> Hydrogen sulfide + Formaldehyde + Hydrogen peroxide (R01851, EC 1.8.3.4). Catalysed by methanethiol oxidase: Cylst_0934.
* Thiosulfate <=> Sulfite. Thiosulfate + Cyanide ion <=> Sulfite + Thiocyanate (R01931, EC 2.8.1.1). Catalysed by thiosulfate/3-mercaptopyruvate sulfurtransferase: Cylst_0186, Cylst_0515.
* Sulfate <=> Adenylyl sulfate. ADP + Sulfate <=> Orthophosphate + Adenylyl sulfate (R00530, EC 2.7.7.5). Catalysed by sulfate adenylyltransferase (ADP) / ATP adenylyltransferase: Cylst_2173.
* Adenylyl sulfate <=> P1,P4-Bis(5'-adenosyl)tetraphosphate. Adenylyl sulfate + ATP <=> Sulfate + P1,P4-Bis(5'-adenosyl)tetraphosphate (R01618, EC 2.7.7.53). Catalysed by sulfate adenylyltransferase (ADP) / ATP adenylyltransferase: Cylst_2173.
* Adenosine <=> Adenine. Adenosine + Orthophosphate <=> Adenine + alpha-D-Ribose 1-phosphate (R01561, EC 2.4.2.1). Catalysed by purine-nucleoside/S-methyl-5'-thioadenosine phosphorylase / adenosine deaminase: Cylst_3550.
* AMP <=> Adenine. AMP + Diphosphate <=> Adenine + 5-Phospho-alpha-D-ribose 1-diphosphate (R00190, EC 2.4.2.7). Catalysed by adenine phosphoribosyltransferase: Cylst_0211.
* P1,P4-Bis(5'-adenosyl)tetraphosphate <=> ADP. ADP + ATP <=> Orthophosphate + P1,P4-Bis(5'-adenosyl)tetraphosphate (R00126, EC 2.7.7.53). Catalysed by sulfate adenylyltransferase (ADP) / ATP adenylyltransferase: Cylst_2173.
* P1,P4-Bis(5'-adenosyl)tetraphosphate <=> ATP. P1,P4-Bis(5'-adenosyl)tetraphosphate + H2O <=> ATP + AMP (R00184, EC 3.6.1.17). Catalysed by bis(5'-nucleosidyl)-tetraphosphatase: Cylst_2891.
* ATP <=> 3',5'-Cyclic AMP. ATP <=> 3',5'-Cyclic AMP + Diphosphate (R00089, EC 4.6.1.1). Catalysed by adenylate cyclase: Cylst_0285, Cylst_0644, Cylst_4030, Cylst_4414, Cylst_4544, Cylst_4776.
* 3',5'-Cyclic AMP <=> AMP. 3',5'-Cyclic AMP + H2O <=> AMP (R00191, EC 3.1.4.53). Catalysed by 3',5'-cyclic-AMP phosphodiesterase: Cylst_2545.
* dATP <=> dADP. dATP + Pyruvate <=> dADP + Phosphoenolpyruvate (R01138, EC 2.7.1.40). Catalysed by pyruvate kinase: Cylst_1406.
* dADP <=> dAMP. ATP + dAMP <=> ADP + dADP (R01547, EC 2.7.4.3). Catalysed by adenylate kinase: Cylst_0069, Cylst_3030.
* dAMP <=> Deoxyadenosine. dAMP + H2O <=> Deoxyadenosine + Orthophosphate (R02088, EC 3.1.3.5). Catalysed by 5'/3'-nucleotidase: Cylst_0160, Cylst_2080.
* Deoxyadenosine <=> Deoxyinosine. Deoxyadenosine + H2O <=> Deoxyinosine + Ammonia (R02556, EC 3.5.4.4). Catalysed by adenosine deaminase: Cylst_3124, Cylst_4034.
* Methanesulfonic acid <=> Sulfite. Methanesulfonic acid + Reduced FMN + Oxygen <=> FMN + Sulfite + H2O + Formaldehyde (R10206, EC 1.14.14.34, 1.14.14.5). Catalysed by alkanesulfonate monooxygenase: Cylst_1055.
* Cob(I)yrinate a,c diamide <=> Adenosyl cobyrinate a,c diamide. Cob(I)yrinate a,c diamide + ATP <=> Adenosyl cobyrinate a,c diamide + Triphosphate (R05220, EC 2.5.1.17). Catalysed by cob(I)alamin adenosyltransferase: Cylst_0070; cob(I)alamin adenosyltransferase: Cylst_0840, Cylst_1332.
* Phytyl diphosphate <=> Geranylgeranyl diphosphate. Geranylgeranyl diphosphate + 3 H+ + 3 NADPH <=> Phytyl diphosphate + 3 NADP+ (R02063, EC 1.3.1.83). Catalysed by geranylgeranyl diphosphate/geranylgeranyl-bacteriochlorophyllide a reductase: Cylst_2521.
* 1-(5'-Phosphoribosyl)-5-amino-4-imidazolecarboxamide <=> 5-Amino-4-imidazolecarboxyamide. 1-(5'-Phosphoribosyl)-5-amino-4-imidazolecarboxamide + Diphosphate <=> 5-Amino-4-imidazolecarboxyamide + 5-Phospho-alpha-D-ribose 1-diphosphate (R04378, EC 2.4.2.7). Catalysed by adenine phosphoribosyltransferase: Cylst_0211.
* Dimethylallyl diphosphate <=> tRNA containing 6-isopentenyladenosine. Dimethylallyl diphosphate + tRNA adenine <=> Diphosphate + tRNA containing 6-isopentenyladenosine (R01122, EC 2.5.1.75). Catalysed by tRNA dimethylallyltransferase: Cylst_3440.
* 3-Methyl-2-oxobutanoic acid <=> L-Valine. L-Valine + Pyruvate <=> 3-Methyl-2-oxobutanoic acid + L-Alanine (R01215, EC 2.6.1.66). Catalysed by valine--pyruvate aminotransferase: Cylst_3375.
* D-Fructose <=> D-Fructose 6-phosphate. ATP + D-Fructose <=> ADP + D-Fructose 6-phosphate (R00760, EC 2.7.1.4). Catalysed by fructokinase: Cylst_1643.
* D-Fructose 1-phosphate <=> Glycerone phosphate. D-Fructose 1-phosphate <=> Glycerone phosphate + D-Glyceraldehyde (R02568, EC 4.1.2.13). Catalysed by fructose-bisphosphate aldolase, class II: Cylst_6182; fructose-bisphosphate aldolase, class I: Cylst_0293.
* beta-D-Glucose <=> beta-D-Glucose 6-phosphate. ATP + beta-D-Glucose <=> ADP + beta-D-Glucose 6-phosphate (R01600, EC 2.7.1.2). Catalysed by glucokinase: Cylst_5890; glucokinase: Cylst_2763, Cylst_5513.
* beta-D-Glucose <=> beta-D-Glucose 6-phosphate. Polyphosphate + beta-D-Glucose <=> Polyphosphate + beta-D-Glucose 6-phosphate (R02187, EC 2.7.1.63). Catalysed by polyphosphate glucokinase: Cylst_2449.
* CTP <=> CMP. CTP + H2O <=> CMP + Diphosphate (R00515, EC 3.6.1.-). Catalysed by nucleoside triphosphate pyrophosphatase: Cylst_5675.
* CMP <=> Cytidine. CMP + H2O <=> Cytidine + Orthophosphate (R00511, EC 3.1.3.5). Catalysed by 5'/3'-nucleotidase: Cylst_0160, Cylst_2080.
* Uracil <=> Cytosine. Cytosine + H2O <=> Uracil + Ammonia (R00974, EC 3.5.4.1). Catalysed by cytosine/creatinine deaminase: Cylst_4796.
* CDP <=> CMP. ATP + CMP <=> ADP + CDP (R00512, EC 2.7.4.25). Catalysed by pantoate ligase / CMP/dCMP kinase: Cylst_3988.
* dCTP <=> dUTP. dCTP + H2O <=> dUTP + Ammonia (R02325, EC 3.5.4.13). Catalysed by dCTP deaminase: Cylst_0071.
* dUDP <=> dUMP. ATP + dUMP <=> ADP + dUDP (R02098, EC 2.7.4.9). Catalysed by dTMP kinase: Cylst_2470.
* Cadaverine <=> 5-Aminopentanal. Cadaverine + H2O + Oxygen <=> 5-Aminopentanal + Ammonia + Hydrogen peroxide (R06740, EC 1.4.3.21). Catalysed by primary-amine oxidase: Cylst_6183.
* L-Serine <=> L-Cysteine. L-Serine + Hydrogen sulfide <=> L-Cysteine + H2O (R00891, EC 4.2.1.22). Catalysed by cystathionine beta-synthase: Cylst_0490.
* L-Serine <=> 5,10-Methylenetetrahydromethanopterin. L-Serine + 5,6,7,8-Tetrahydromethanopterin <=> 5,10-Methylenetetrahydromethanopterin + Glycine + H2O (R09099, EC 2.1.2.1). Catalysed by glycine hydroxymethyltransferase: Cylst_3198.
* Chitin <=> N-Acetyl-D-glucosamine. Chitin + H2O <=> N-Acetyl-D-glucosamine + Chitin (R01206, EC 3.2.1.14). Catalysed by chitinase: Cylst_1072.
* Chitin <=> Chitobiose. Chitin + H2O <=> Chitobiose + Chitin (R02334, EC 3.2.1.14). Catalysed by chitinase: Cylst_1072.
* Chitobiose <=> N-Acetyl-D-glucosamine. Chitobiose + H2O <=> 2 N-Acetyl-D-glucosamine (R00022, EC 3.2.1.52). Catalysed by beta-N-acetylhexosaminidase: Cylst_3128.
* Uroporphyrinogen I <=> Coproporphyrinogen I. Uroporphyrinogen I <=> Coproporphyrinogen I + 4 CO2 (R04972, EC 4.1.1.37). Catalysed by uroporphyrinogen decarboxylase: Cylst_6179.
* Protoporphyrin <=> Magnesium protoporphyrin. ATP + Protoporphyrin + Magnesium cation + H2O <=> ADP + Orthophosphate + Magnesium protoporphyrin + 2 H+ (R03877, EC 6.6.1.1). Catalysed by magnesium chelatase subunit H: Cylst_0813, Cylst_4041; magnesium chelatase subunit D: Cylst_2216; magnesium chelatase subunit I: Cylst_0280.
* Magnesium protoporphyrin <=> Magnesium protoporphyrin monomethyl ester. S-Adenosyl-L-methionine + Magnesium protoporphyrin <=> S-Adenosyl-L-homocysteine + Magnesium protoporphyrin monomethyl ester (R04237, EC 2.1.1.11). Catalysed by magnesium-protoporphyrin O-methyltransferase: Cylst_0546.
* Links NADPH + Magnesium protoporphyrin monomethyl ester and NADP+ + Divinylprotochlorophyllide. Magnesium protoporphyrin monomethyl ester + 3 NADPH + 3 H+ + 3 Oxygen <=> Divinylprotochlorophyllide + 3 NADP+ + 5 H2O (R10068, EC 1.14.13.81). Catalysed by magnesium-protoporphyrin IX monomethyl ester (oxidative) cyclase: Cylst_1264, Cylst_3224.
* Protochlorophyllide <=> Chlorophyllide. Chlorophyllide + NADP+ <=> Protochlorophyllide + NADPH + H+ (R03845, EC 1.3.1.33). Catalysed by protochlorophyllide reductase: Cylst_0301.
* Chlorophyllide <=> Chlorophyll a. Chlorophyllide + Phytyl diphosphate <=> Chlorophyll a + Diphosphate (R06284, EC 2.5.1.62). Catalysed by chlorophyll/bacteriochlorophyll a synthase: Cylst_1393.
* Protochlorophyllide <=> Chlorophyllide. Chlorophyllide + Oxidized ferredoxin + 2 ADP + 2 Orthophosphate <=> Protochlorophyllide + Reduced ferredoxin + 2 ATP + 2 H2O (R06282, EC 1.3.7.7). Catalysed by light-independent protochlorophyllide reductase subunit L: Cylst_2976; light-independent protochlorophyllide reductase subunit N: Cylst_2978.
* Divinylprotochlorophyllide <=> Protochlorophyllide. Protochlorophyllide + 2 Oxidized ferredoxin <=> Divinylprotochlorophyllide + 2 Reduced ferredoxin + 2 H+ (R11519, EC 1.3.7.13). Catalysed by 3,8-divinyl protochlorophyllide a 8-vinyl-reductase (ferredoxin): Cylst_2678.
* Heme <=> Heme O. Heme + H2O + trans,trans-Farnesyl diphosphate <=> Heme O + Diphosphate (R07411, EC 2.5.1.141). Catalysed by heme o synthase: Cylst_6077.
* Heme O <=> Heme A. Heme O + H2O + 2 Acceptor <=> Heme A + 2 Reduced acceptor (R07412, EC 1.17.99.9). Catalysed by heme a synthase: Cylst_6076.
* Heme <=> Biliverdin. Heme + 6 Reduced ferredoxin + 3 Oxygen + 6 H+ <=> Biliverdin + Fe2+ + CO + 6 Oxidized ferredoxin + 3 H2O (R11579, EC 1.14.15.20). Catalysed by heme oxygenase (biliverdin-producing, ferredoxin): Cylst_3151, Cylst_3223.
* Hydroxyproline <=> L-1-Pyrroline-3-hydroxy-5-carboxylate. Hydroxyproline + NAD+ <=> L-1-Pyrroline-3-hydroxy-5-carboxylate + NADH + H+ (R03291, EC 1.5.1.2). Catalysed by pyrroline-5-carboxylate reductase: Cylst_1227.
* Hydroxyproline <=> L-1-Pyrroline-3-hydroxy-5-carboxylate. Hydroxyproline + NADP+ <=> L-1-Pyrroline-3-hydroxy-5-carboxylate + NADPH + H+ (R03293, EC 1.5.1.2). Catalysed by pyrroline-5-carboxylate reductase: Cylst_1227.
* UMP <=> UTP. UTP + H2O <=> UMP + Diphosphate (R00662, EC 3.6.1.-). Catalysed by nucleoside triphosphate pyrophosphatase: Cylst_5675.
* UMP <=> Uridine. UMP + H2O <=> Uridine + Orthophosphate (R00963, EC 3.1.3.5). Catalysed by 5'/3'-nucleotidase: Cylst_0160, Cylst_2080.
* UMP <=> Uracil. UMP + Diphosphate <=> Uracil + 5-Phospho-alpha-D-ribose 1-diphosphate (R00966, EC 2.4.2.9). Catalysed by uracil phosphoribosyltransferase: Cylst_2390, Cylst_2877; pyrimidine operon attenuation protein / uracil phosphoribosyltransferase: Cylst_0856.
* Thiamin diphosphate <=> Thiamin triphosphate. Thiamin diphosphate + ADP <=> Thiamin triphosphate + AMP (R11319, EC 2.7.4.3). Catalysed by adenylate kinase: Cylst_0069, Cylst_3030.
* Inositol 1-phosphate <=> myo-Inositol. Inositol 1-phosphate + H2O <=> myo-Inositol + Orthophosphate (R01185, EC 3.1.3.25). Catalysed by myo-inositol-1(or 4)-monophosphatase: Cylst_0623, Cylst_1390.
* 2-Polyprenyl-6-methoxyphenol <=> 2-Polyprenyl-6-methoxy-1,4-benzoquinone. 2-Polyprenyl-6-methoxyphenol + Oxygen <=> 2-Polyprenyl-6-methoxy-1,4-benzoquinone + H2O (R08773, EC 1.14.13.-). Catalysed by 2-octaprenyl-6-methoxyphenol hydroxylase: Cylst_5900.
* Links Ubiquinol and Ubiquinone. 2 Ubiquinol + Oxygen + 4 H+ <=> 2 Ubiquinone + 2 H2O + 4 H+ (R11325, EC 7.1.1.7). Catalysed by cytochrome bd ubiquinol oxidase subunit I: Cylst_6063; cytochrome bd ubiquinol oxidase subunit II: Cylst_6062.
* L-Aspartate 4-semialdehyde <=> L-Homocysteine. Hydrogen sulfide + L-Aspartate 4-semialdehyde + 2 Reduced ferredoxin + 2 H+ <=> L-Homocysteine + H2O + 2 Oxidized ferredoxin (R12505, EC 2.8.1.16). Catalysed by L-aspartate semialdehyde sulfurtransferase: Cylst_3583; L-aspartate semialdehyde sulfurtransferase ferredoxin: Cylst_2713, Cylst_4049.
* meso-2,6-Diaminoheptanedioate <=> UDP-N-acetylmuramoyl-L-alanyl-gamma-D-glutamyl-meso-2,6-diaminopimelate. ATP + UDP-N-acetylmuramoyl-L-alanyl-D-glutamate + meso-2,6-Diaminoheptanedioate <=> ADP + Orthophosphate + UDP-N-acetylmuramoyl-L-alanyl-gamma-D-glutamyl-meso-2,6-diaminopimelate (R02788, EC 6.3.2.13). Catalysed by UDP-N-acetylmuramoyl-L-alanyl-D-glutamate--2,6-diaminopimelate ligase: Cylst_3230.
* UDP-N-acetylmuramoyl-L-alanyl-gamma-D-glutamyl-meso-2,6-diaminopimelate <=> UDP-N-acetylmuramoyl-L-alanyl-D-glutamyl-6-carboxy-L-lysyl-D-alanyl-D-alanine. ATP + UDP-N-acetylmuramoyl-L-alanyl-gamma-D-glutamyl-meso-2,6-diaminopimelate + D-Alanyl-D-alanine <=> ADP + Orthophosphate + UDP-N-acetylmuramoyl-L-alanyl-D-glutamyl-6-carboxy-L-lysyl-D-alanyl-D-alanine (R04617, EC 6.3.2.10). Catalysed by UDP-N-acetylmuramoyl-tripeptide--D-alanyl-D-alanine ligase: Cylst_0965.
* UDP-N-acetylmuramoyl-L-alanyl-D-glutamyl-6-carboxy-L-lysyl-D-alanyl-D-alanine <=> Undecaprenyl-diphospho-N-acetylmuramoyl-L-alanyl-D-glutamyl-meso-2,6-diaminopimeloyl-D-alanyl-D-alanine. UDP-N-acetylmuramoyl-L-alanyl-D-glutamyl-6-carboxy-L-lysyl-D-alanyl-D-alanine + di-trans,poly-cis-Undecaprenyl phosphate <=> UMP + Undecaprenyl-diphospho-N-acetylmuramoyl-L-alanyl-D-glutamyl-meso-2,6-diaminopimeloyl-D-alanyl-D-alanine (R05630, EC 2.7.8.13). Catalysed by phospho-N-acetylmuramoyl-pentapeptide-transferase: Cylst_4937.
* Undecaprenyl-diphospho-N-acetylmuramoyl-L-alanyl-D-glutamyl-meso-2,6-diaminopimeloyl-D-alanyl-D-alanine <=> Undecaprenyl-diphospho-N-acetylmuramoyl-(N-acetylglucosamine)-L-alanyl-D-glutamyl-meso-2,6-diaminopimeloyl-D-alanyl-D-alanine. Undecaprenyl-diphospho-N-acetylmuramoyl-L-alanyl-D-glutamyl-meso-2,6-diaminopimeloyl-D-alanyl-D-alanine + UDP-N-acetyl-alpha-D-glucosamine <=> Undecaprenyl-diphospho-N-acetylmuramoyl-(N-acetylglucosamine)-L-alanyl-D-glutamyl-meso-2,6-diaminopimeloyl-D-alanyl-D-alanine + UDP (R05032, EC 2.4.1.227). Catalysed by UDP-N-acetylglucosamine--N-acetylmuramyl-(pentapeptide) pyrophosphoryl-undecaprenol N-acetylglucosamine transferase: Cylst_4063.
* Sucrose <=> D-Glucose + D-Fructose. Sucrose + H2O <=> D-Fructose + D-Glucose (R00801, EC 3.2.1.20, 3.2.1.26). Catalysed by alpha-glucosidase: Cylst_6674; beta-fructofuranosidase: Cylst_2684.
* UDP-glucose <=> Sucrose. UDP-glucose + D-Fructose <=> UDP + Sucrose (R00806, EC 2.4.1.13). Catalysed by sucrose synthase: Cylst_0728, Cylst_1832.
* D-Glucuronolactone <=> D-Glucarate. D-Glucuronolactone + NAD+ + 2 H2O <=> D-Glucarate + NADH + H+ (R02957, EC 1.2.1.3). Catalysed by aldehyde dehydrogenase (NAD+): Cylst_0242, Cylst_5773.
* Indole-3-acetaldehyde <=> Indole-3-acetate. Indole-3-acetaldehyde + NAD+ + H2O <=> Indole-3-acetate + NADH + H+ (R02678, EC 1.2.1.3). Catalysed by aldehyde dehydrogenase (NAD+): Cylst_0242, Cylst_5773.
* 3-Hydroxyanthranilate <=> Cinnavalininate. 2 3-Hydroxyanthranilate + 4 Oxygen <=> Cinnavalininate + 2 Superoxide + 2 Hydrogen peroxide + 2 H+ (R02670, EC 1.11.1.6). Catalysed by catalase: Cylst_0044.
* Nicotinate D-ribonucleotide <=> Nicotinate. Nicotinate D-ribonucleotide + Diphosphate + ADP + Orthophosphate <=> Nicotinate + 5-Phospho-alpha-D-ribose 1-diphosphate + ATP + H2O + H+ (R01724, EC 6.3.4.21). Catalysed by nicotinate phosphoribosyltransferase: Cylst_6016.
* Nicotinate D-ribonucleotide <=> Nicotinate D-ribonucleoside. Nicotinate D-ribonucleotide + H2O <=> Nicotinate D-ribonucleoside + Orthophosphate (R03346, EC 3.1.3.5). Catalysed by 5'/3'-nucleotidase: Cylst_0160, Cylst_2080.
* NAD+ <=> NADP+. ATP + NAD+ <=> ADP + NADP+ (R00104, EC 2.7.1.23). Catalysed by NAD+ kinase: Cylst_1955, Cylst_4151.
* NAD+ <=> NADP+. NADPH + NAD+ + H+ <=> NADP+ + NADH + H+ (R13176, EC 7.1.1.1). Catalysed by proton-translocating NAD(P)+ transhydrogenase subunit alpha: Cylst_3721, Cylst_3722; proton-translocating NAD(P)+ transhydrogenase subunit beta: Cylst_3723.
* dGDP <=> dGTP. dGTP + Pyruvate <=> dGDP + Phosphoenolpyruvate (R01858, EC 2.7.1.40). Catalysed by pyruvate kinase: Cylst_1406.
* dGDP <=> dGMP. ATP + dGMP <=> ADP + dGDP (R02090, EC 2.7.4.8). Catalysed by guanylate kinase: Cylst_4878.
* dCDP <=> dCMP. ATP + dCMP <=> ADP + dCDP (R01665, EC 2.7.4.25). Catalysed by pantoate ligase / CMP/dCMP kinase: Cylst_3988.
* L-Alanine <=> Pyruvate. L-Alanine + NAD+ + H2O <=> Pyruvate + Ammonia + NADH + H+ (R00396, EC 1.4.1.1). Catalysed by alanine dehydrogenase: Cylst_6066.
* L-Alanine <=> D-Alanine (R00401, EC 5.1.1.1). Catalysed by alanine racemase: Cylst_4139.
* Indole <=> L-Tryptophan. L-Serine + Indole <=> L-Tryptophan + H2O (R00674, EC 4.2.1.20). Catalysed by tryptophan synthase alpha chain: Cylst_2321; tryptophan synthase beta chain: Cylst_1966.
* Pyridoxal phosphate <=> Pyridoxamine phosphate. Pyridoxamine phosphate + H2O + Oxygen <=> Pyridoxal phosphate + Ammonia + Hydrogen peroxide (R00277, EC 1.4.3.5). Catalysed by pyridoxamine 5'-phosphate oxidase: Cylst_3831, Cylst_4226.
* D-Glucono-1,5-lactone <=> beta-D-Glucose. beta-D-Glucose + NAD+ <=> D-Glucono-1,5-lactone + NADH + H+ (R01520, EC 1.1.1.47). Catalysed by glucose 1-dehydrogenase: Cylst_4206.
* D-Glucono-1,5-lactone <=> beta-D-Glucose. beta-D-Glucose + NADP+ <=> D-Glucono-1,5-lactone + NADPH + H+ (R01521, EC 1.1.1.47). Catalysed by glucose 1-dehydrogenase: Cylst_4206.
* D-Gluconic acid <=> 6-Phospho-D-gluconate. ATP + D-Gluconic acid <=> ADP + 6-Phospho-D-gluconate (R01737, EC 2.7.1.12). Catalysed by gluconokinase: Cylst_1639.
* O-Phospho-L-serine <=> L-Cysteine. O-Phospho-L-serine + Hydrogen sulfide <=> L-Cysteine + Orthophosphate (R07274, EC 2.5.1.47). Catalysed by cysteine synthase: Cylst_0416, Cylst_2708, Cylst_3141, Cylst_5496.
* Thiamine <=> 5-(2-Hydroxyethyl)-4-methylthiazole + 4-Amino-5-hydroxymethyl-2-methylpyrimidine. Thiamine + H2O <=> 4-Amino-5-hydroxymethyl-2-methylpyrimidine + 5-(2-Hydroxyethyl)-4-methylthiazole + H+ (R02133, EC 3.5.99.2). Catalysed by thiaminase (transcriptional activator TenA): Cylst_6548.
* 4-Amino-5-aminomethyl-2-methylpyrimidine <=> 4-Amino-5-hydroxymethyl-2-methylpyrimidine. 4-Amino-5-aminomethyl-2-methylpyrimidine + H2O <=> 4-Amino-5-hydroxymethyl-2-methylpyrimidine + Ammonia (R09993, EC 3.5.99.2). Catalysed by thiaminase (transcriptional activator TenA): Cylst_6548.
* dTTP <=> dTMP. dTTP + H2O <=> dTMP + Diphosphate (R11323, EC 3.6.1.-). Catalysed by nucleoside triphosphate pyrophosphatase: Cylst_5675.
* Thymidine <=> dTMP. dTMP + H2O <=> Thymidine + Orthophosphate (R01569, EC 3.1.3.5). Catalysed by 5'/3'-nucleotidase: Cylst_0160, Cylst_2080.
* 7,8-Diaminononanoate <=> 8-Amino-7-(carboxyamino)nonanoate. 7,8-Diaminononanoate + CO2 <=> 8-Amino-7-(carboxyamino)nonanoate (R12933, EC 6.3.3.3). Catalysed by dethiobiotin synthetase: Cylst_5754.
* Biotin <=> Biotinyl-5'-AMP. ATP + Biotin <=> Diphosphate + Biotinyl-5'-AMP (R01074, EC 6.3.4.15). Catalysed by BirA family transcriptional regulator, biotin operon repressor / biotin---[acetyl-CoA-carboxylase] ligase: Cylst_3549.
* Biotinyl-5'-AMP <=> Holo-[carboxylase]. Biotinyl-5'-AMP + Apo-[carboxylase] <=> AMP + Holo-[carboxylase] (R05145, EC 6.3.4.15). Catalysed by BirA family transcriptional regulator, biotin operon repressor / biotin---[acetyl-CoA-carboxylase] ligase: Cylst_3549.
* (S)-Ureidoglycolate <=> Urea. (S)-Ureidoglycolate <=> Glyoxylate + Urea (R00776, EC 4.3.2.3). Catalysed by ureidoglycolate lyase: Cylst_2411.
* Urea <=> HCO3-. Urea + 2 H2O <=> HCO3- + 2 Ammonia (R13420, EC 3.5.1.5). Catalysed by urease subunit alpha: Cylst_4729; urease subunit beta: Cylst_4734; urease subunit gamma: Cylst_4735.
* HCO3- <=> CO2. HCO3- + H+ <=> CO2 + H2O (R10092, EC 4.2.1.1). Catalysed by carbonic anhydrase: Cylst_0617, Cylst_0618, Cylst_0739.
* Starch <=> Dextrin. Starch <=> Dextrin + Maltose (R02112, EC 3.2.1.133). Catalysed by cyclomaltodextrinase / maltogenic alpha-amylase / neopullulanase: Cylst_3531.
* Starch <=> Cyclomaltodextrin (R11260, EC 2.4.1.19). Catalysed by cyclomaltodextrin glucanotransferase: Cylst_0838.
* Cyclomaltodextrin <=> Maltodextrin. Cyclomaltodextrin + H2O <=> Maltodextrin (R03122, EC 3.2.1.54). Catalysed by cyclomaltodextrinase / maltogenic alpha-amylase / neopullulanase: Cylst_3531.
* Maltodextrin <=> Maltose. Maltodextrin + H2O <=> Maltose (R11262, EC 3.2.1.133). Catalysed by cyclomaltodextrinase / maltogenic alpha-amylase / neopullulanase: Cylst_3531.
* Maltose <=> D-Glucose. Maltose + H2O <=> 2 D-Glucose (R00028, EC 3.2.1.20). Catalysed by alpha-glucosidase: Cylst_6674.
* Maltose <=> D-Glucose. Amylose + n D-Glucose <=> n Maltose (R05196, EC 2.4.1.25). Catalysed by 4-alpha-glucanotransferase: Cylst_5111.
* 4a-Hydroxytetrahydrobiopterin <=> Dihydrobiopterin. 4a-Hydroxytetrahydrobiopterin <=> Dihydrobiopterin + H2O (R04734, EC 4.2.1.96). Catalysed by 4a-hydroxytetrahydrobiopterin dehydratase: Cylst_0413.
* Tetrahydrobiopterin <=> 7,8-Dihydrobiopterin. Tetrahydrobiopterin + NADP+ <=> 7,8-Dihydrobiopterin + NADPH + H+ (R11765, EC 1.5.1.3). Catalysed by dihydrofolate reductase: Cylst_0455.
* L-Ornithine <=> L-Proline. L-Ornithine <=> L-Proline + Ammonia (R00671, EC 4.3.1.12). Catalysed by arginine dihydrolase / ornithine cyclodeaminase: Cylst_2757.
* Tyramine <=> 4-Hydroxyphenylacetaldehyde. Tyramine + H2O + Oxygen <=> 4-Hydroxyphenylacetaldehyde + Ammonia + Hydrogen peroxide (R02382, EC 1.4.3.21). Catalysed by primary-amine oxidase: Cylst_6183.
* 1,3-Diaminopropane <=> 3-Aminopropanal. 1,3-Diaminopropane + Oxygen + H2O <=> 3-Aminopropanal + Ammonia + Hydrogen peroxide (R03139, EC 1.4.3.21). Catalysed by primary-amine oxidase: Cylst_6183.
* N-Acylsphingosine <=> Glucosylceramide. Glucosylceramide + H2O <=> D-Glucose + N-Acylsphingosine (R01498, EC 3.2.1.45). Catalysed by non-lysosomal glucosylceramidase: Cylst_5355.
* Reduced FMN <=> Prenylated FMNH2. Dimethylallyl phosphate + Reduced FMN <=> Prenylated FMNH2 + Orthophosphate (R11225, EC 2.5.1.129). Catalysed by flavin prenyltransferase: Cylst_3816.
* S-(Hydroxymethyl)glutathione <=> S-Formylglutathione. S-(Hydroxymethyl)glutathione + NAD+ <=> S-Formylglutathione + NADH + H+ (R06983, EC 1.1.1.284). Catalysed by S-(hydroxymethyl)glutathione dehydrogenase / alcohol dehydrogenase: Cylst_3376.
* S-Formylglutathione <=> Formate. S-Formylglutathione + H2O <=> Formate + Glutathione (R00527, EC 3.1.2.12). Catalysed by S-formylglutathione hydrolase: Cylst_3377.
* Dopamine <=> 3,4-Dihydroxyphenylacetaldehyde. Dopamine + H2O + Oxygen <=> 3,4-Dihydroxyphenylacetaldehyde + Ammonia + Hydrogen peroxide (R04300, EC 1.4.3.21). Catalysed by primary-amine oxidase: Cylst_6183.
* 5-Oxoproline <=> L-Glutamate. ATP + 5-Oxoproline + 2 H2O <=> ADP + Orthophosphate + L-Glutamate (R00251, EC 3.5.2.9). Catalysed by 5-oxoprolinase (ATP-hydrolysing): Cylst_4813.
* Propanoate <=> Propanoyl-CoA. ATP + Propanoate + CoA <=> AMP + Diphosphate + Propanoyl-CoA (R00925, EC 6.2.1.1). Catalysed by acetyl-CoA synthetase: Cylst_3844.
* Propanoate <=> Propanoyl phosphate. ATP + Propanoate <=> ADP + Propanoyl phosphate (R01353, EC 2.7.2.1). Catalysed by acetate kinase: Cylst_3356.
* myo-Inositol 4-phosphate <=> myo-Inositol. myo-Inositol 4-phosphate + H2O <=> myo-Inositol + Orthophosphate (R01186, EC 3.1.3.25). Catalysed by myo-inositol-1(or 4)-monophosphatase: Cylst_0623, Cylst_1390.
* 4-Aminobutyraldehyde <=> 4-Aminobutanoate. 4-Aminobutyraldehyde + NADP+ + H2O <=> 4-Aminobutanoate + NADPH + H+ (R01986, EC 1.2.1.3). Catalysed by aldehyde dehydrogenase (NAD+): Cylst_0242, Cylst_5773.
* 4-Aminobutyraldehyde <=> 4-Aminobutanoate. 4-Aminobutyraldehyde + NAD+ + H2O <=> 4-Aminobutanoate + NADH + H+ (R02549, EC 1.2.1.3). Catalysed by aldehyde dehydrogenase (NAD+): Cylst_0242, Cylst_5773.
* N-Methylputrescine <=> 1-Methylpyrrolinium. N-Methylputrescine + Oxygen + H+ <=> 1-Methylpyrrolinium + Hydrogen peroxide + Ammonia (R04027, EC 1.4.3.21). Catalysed by primary-amine oxidase: Cylst_6183.
* 3,4-Dihydroxymandelaldehyde <=> 3,4-Dihydroxyphenylethyleneglycol. 3,4-Dihydroxyphenylethyleneglycol + NAD+ <=> 3,4-Dihydroxymandelaldehyde + NADH + H+ (R04880, EC 1.1.1.1). Catalysed by S-(hydroxymethyl)glutathione dehydrogenase / alcohol dehydrogenase: Cylst_3376; alcohol dehydrogenase, propanol-preferring: Cylst_3339.
* Creatinine <=> Creatine. Creatinine + H2O <=> Creatine (R01884, EC 3.5.2.10). Catalysed by creatinine amidohydrolase: Cylst_5687.
* Creatinine <=> N-Methylhydantoin. Creatinine + H2O <=> N-Methylhydantoin + Ammonia (R02922, EC 3.5.4.21). Catalysed by cytosine/creatinine deaminase: Cylst_4796.
* N-Methylhydantoin <=> N-Carbamoylsarcosine. ATP + N-Methylhydantoin + 2 H2O <=> ADP + Orthophosphate + N-Carbamoylsarcosine (R03187, EC 3.5.2.14). Catalysed by N-methylhydantoinase B: Cylst_4810.
* L-Glutamate 5-semialdehyde <=> L-Glutamate. L-Glutamate 5-semialdehyde + NAD+ + H2O <=> L-Glutamate + NADH + H+ (R00245, EC 1.2.1.88). Catalysed by RHH-type transcriptional regulator, proline utilization regulon repressor / proline dehydrogenase / delta 1-pyrroline-5-carboxylate dehydrogenase: Cylst_0893.
* 3'-Phosphoadenylyl sulfate <=> Adenylyl sulfate. 3'-Phosphoadenylyl sulfate + H2O <=> Adenylyl sulfate + Orthophosphate (R00508, EC 3.1.3.7). Catalysed by 3'(2'), 5'-bisphosphate nucleotidase: Cylst_3865.
* UDP-L-arabinose <=> UDP-L-arabinofuranose (R09009, EC 5.4.99.9). Catalysed by UDP-galactopyranose mutase: Cylst_0864.
* Raffinose <=> Melibiose. Raffinose + H2O <=> Melibiose + D-Fructose (R02410, EC 3.2.1.26). Catalysed by beta-fructofuranosidase: Cylst_2684.
* Stachyose <=> D-Gal alpha 1->6D-Gal alpha 1->6D-Glucose. Stachyose + H2O <=> D-Gal alpha 1->6D-Gal alpha 1->6D-Glucose + D-Fructose (R03635, EC 3.2.1.26). Catalysed by beta-fructofuranosidase: Cylst_2684.
* sn-Glycerol 3-phosphate <=> Glycerone phosphate. sn-Glycerol 3-phosphate + NAD+ <=> Glycerone phosphate + NADH + H+ (R00842, EC 1.1.1.94). Catalysed by glycerol-3-phosphate dehydrogenase (NAD(P)+): Cylst_3454.
* sn-Glycerol 3-phosphate <=> Glycerone phosphate. sn-Glycerol 3-phosphate + NADP+ <=> Glycerone phosphate + NADPH + H+ (R00844, EC 1.1.1.94). Catalysed by glycerol-3-phosphate dehydrogenase (NAD(P)+): Cylst_3454.
* sn-Glycerol 3-phosphate <=> Glycerol. ATP + Glycerol <=> ADP + sn-Glycerol 3-phosphate (R00847, EC 2.7.1.30). Catalysed by glycerol kinase: Cylst_4048.
* sn-Glycerol 3-phosphate <=> 1-Acyl-sn-glycerol 3-phosphate. Acyl phosphate + sn-Glycerol 3-phosphate <=> 1-Acyl-sn-glycerol 3-phosphate + Orthophosphate (R12241, EC 2.3.1.275). Catalysed by acyl phosphate:glycerol-3-phosphate acyltransferase: Cylst_1419.
* 1,2-Diacyl-sn-glycerol <=> Phosphatidate. ATP + 1,2-Diacyl-sn-glycerol <=> ADP + Phosphatidate (R02240, EC 2.7.1.107). Catalysed by diacylglycerol kinase (ATP): Cylst_2208.
* 1,2-Diacyl-sn-glycerol <=> 3-D-Glucosyl-1,2-diacylglycerol. UDP-glucose + 1,2-Diacyl-sn-glycerol <=> UDP + 3-D-Glucosyl-1,2-diacylglycerol (R02689, EC 2.4.1.336). Catalysed by 1,2-diacylglycerol 3-beta-glucosyltransferase: Cylst_1993, Cylst_2148.
* 3-D-Glucosyl-1,2-diacylglycerol <=> 1,2-Diacyl-3-beta-D-galactosyl-sn-glycerol (R11080, EC 5.1.3.34). Catalysed by monoglucosyldiacylglycerol epimerase: Cylst_2424.
* N-Acetyl-D-glucosamine 6-phosphate <=> D-Glucosamine 6-phosphate. N-Acetyl-D-glucosamine 6-phosphate + H2O <=> D-Glucosamine 6-phosphate + Acetate (R02059, EC 3.5.1.25). Catalysed by N-acetylglucosamine-6-phosphate deacetylase: Cylst_0547.
* N-Acetyl-D-glucosamine 6-phosphate <=> N-Acetyl-D-mannosamine 6-phosphate (R02087, EC 5.1.3.9). Catalysed by N-acylglucosamine-6-phosphate 2-epimerase: Cylst_3448.
* N-Acetyl-D-glucosamine 6-phosphate <=> N-Acetylmuramic acid 6-phosphate. (R)-Lactate + N-Acetyl-D-glucosamine 6-phosphate <=> N-Acetylmuramic acid 6-phosphate + H2O (R08555, EC 4.2.1.126). Catalysed by N-acetylmuramic acid 6-phosphate etherase: Cylst_2593.
* 3-(Methylthio)propanoate <=> 1,2-Dihydroxy-5-(methylthio)pent-1-en-3-one. 1,2-Dihydroxy-5-(methylthio)pent-1-en-3-one + Oxygen <=> 3-(Methylthio)propanoate + Formate + CO (R07363, EC 1.13.11.53). Catalysed by 1,2-dihydroxy-3-keto-5-methylthiopentene dioxygenase: Cylst_0482.
* Phytic acid <=> D-myo-Inositol 1,2,4,5,6-pentakisphosphate. Phytic acid + H2O <=> D-myo-Inositol 1,2,4,5,6-pentakisphosphate + Orthophosphate (R03371, EC 3.1.3.8). Catalysed by 3-phytase: Cylst_0653.
* CDP-diacylglycerol <=> Phosphatidylglycerophosphate. CDP-diacylglycerol + sn-Glycerol 3-phosphate <=> CMP + Phosphatidylglycerophosphate (R01801, EC 2.7.8.5). Catalysed by CDP-diacylglycerol---glycerol-3-phosphate 3-phosphatidyltransferase: Cylst_3643.
* Phosphatidylglycerophosphate <=> Phosphatidylglycerol. Phosphatidylglycerophosphate + H2O <=> Phosphatidylglycerol + Orthophosphate (R02029, EC 3.1.3.27). Catalysed by phosphatidylglycerophosphatase: Cylst_6088.
* CDP-diacylglycerol + Phosphatidylglycerol <=> Cardiolipin. Phosphatidylglycerol + CDP-diacylglycerol <=> Cardiolipin + CMP (R02030, EC 2.7.8.41). Catalysed by cardiolipin synthase (CMP-forming): Cylst_0955.
